Cysteine Metabolism in an organism or community that the file does not name
Subsystem of CparvumIowaII (acalvarezy/Crypto_transcriptomics), a genome-scale metabolic model of an organism or community that the file does not name. It holds 6 reactions and 8 genes.
The model file names no subsystems; reactions are grouped by the subsystem or pathway that their identifiers have in BiGG, VMH, KEGG or MetaCyc, so a group may be only a fragment of its pathway.

reaction | equation | compartment | EC | gene rule | PMID
AMPTASECG: Alanyl aminopeptidase (cys-gly) | Cys Gly + H2O => L-Cysteine + Glycine | cytoplasm | 3.4.11.2, 3.4.13.-, 3.4.11.1, 3.4.13.18, 3.4.11.23 | cgd4_3040-RA-p1 or cgd5_2600-RA-p1 or cgd8_3430-RA-p1 | -
ADSK: Adenylyl-sulfate kinase | Adenosine 5'-phosphosulfate + ATP => ADP + H+ + 3'-Phosphoadenylyl sulfate | cytoplasm | 2.7.1.25 | cgd6_3990-RA-p1 | -
PAPSR: Phosphoadenylyl-sulfate reductase (thioredoxin) | 3'-Phosphoadenylyl sulfate + Reduced thioredoxin => 2 H+ + Adenosine 3',5'-bisphosphate + Sulfite + Oxidized thioredoxin | cytoplasm | 1.8.4.8 | cgd4_1650-RA-p1 or cgd7_4080-RA-p1 | -
BPNT: 3',5'-bisphosphate nucleotidase | H2O + Adenosine 3',5'-bisphosphate => AMP + Phosphate | cytoplasm | 3.1.3.7, 3.1.3.97 | Cgd2_1810-RA-p1 | -
SULR: Sulfite reductase (NADPH2) | 5 H+ + 3 Nicotinamide adenine dinucleotide phosphate - reduced + Sulfite => 3 H2O + Hydrogen sulfide + 3 Nicotinamide adenine dinucleotide phosphate | cytoplasm | 1.8.1.2 | cgd4_2700-RA-p1 | -
CYSTBLc: Cystathionine beta-lyase | Hydrogen sulfide + H+ + Ammonium + Pyruvate => L-Cysteine + H2O | cytoplasm | 4.4.1.1, 4.4.1.28, 4.4.1.8 | - | -

Genes: cgd4_3040-RA-p1, cgd5_2600-RA-p1, cgd8_3430-RA-p1, Cgd2_1810-RA-p1, cgd6_3990-RA-p1, cgd4_1650-RA-p1, cgd7_4080-RA-p1, cgd4_2700-RA-p1